Pentose phosphate pathway in an organism or community that the file does not name
Subsystem of model (lasillje/MSC-Thermo), a genome-scale metabolic model of an organism or community that the file does not name. It holds 10 reactions.
The model file names no subsystems; reactions are grouped by the subsystem or pathway that their identifiers have in BiGG, VMH, KEGG or MetaCyc, so a group may be only a fragment of its pathway.

- D-Glucose 6-phosphate + NADP+ <=> 6-phospho-D-glucono-1,5-lactone + NADPH + H+ in the cytosol. Glucose 6-phosphate dehydrogenase (EC 1.1.1.363, 1.1.1.49), no gene assigned.
- 6-phospho-D-glucono-1,5-lactone + H2O <=> 6-Phospho-D-gluconate + H+ in the cytosol. 6-phosphogluconolactonase (EC 3.1.1.31), no gene assigned.
- 6-Phospho-D-gluconate => 2-Dehydro-3-deoxy-D-gluconate 6-phosphate + H2O in the cytosol. 6-phosphogluconate dehydratase (EC 4.2.1.12), no gene assigned.
- 2-Dehydro-3-deoxy-D-gluconate 6-phosphate => Glyceraldehyde 3-phosphate + Pyruvate in the cytosol. 2-dehydro-3-deoxy-phosphogluconate aldolase (EC 4.1.2.14, 4.1.2.55), no gene assigned.
- Glyceraldehyde 3-phosphate + Sedoheptulose 7-phosphate <=> D-Erythrose 4-phosphate + D-Fructose 6-phosphate in the cytosol. Transaldolase (EC 2.2.1.2), no gene assigned.
- D-Erythrose 4-phosphate + xu5p-D <=> D-Fructose 6-phosphate + Glyceraldehyde 3-phosphate in the cytosol. Transketolase (EC 2.2.1.1), no gene assigned.
- Alpha-D-Ribose 5-phosphate + xu5p-D <=> Glyceraldehyde 3-phosphate + Sedoheptulose 7-phosphate in the cytosol. Transketolase (EC 2.2.1.1), no gene assigned.
- 6-Phospho-D-gluconate + NADP+ + H2O <=> co2tot + NADPH + ru5p-D + H+ in the cytosol. Phosphogluconate dehydrogenase (EC 1.1.1.351, 1.1.1.44), no gene assigned.
- ru5p-D <=> xu5p-D in the cytosol. Ribulose 5-phosphate 3-epimerase (EC 5.1.3.1), no gene assigned.
- Alpha-D-Ribose 5-phosphate <=> ru5p-D in the cytosol. Ribose-5-phosphate isomerase (EC 5.3.1.6), no gene assigned.